No description (dengxiao01/model_contorl): Purine and Pyrimidine Biosynthesis
Organism: Neisseria gonorrhoeae FA 1090
11 reactions and 10 genes.
The model file names no subsystems; reactions are grouped by the subsystem or pathway that their identifiers have in BiGG, VMH, KEGG or MetaCyc, so a group may be only a fragment of its pathway.

1. mnxr188247, EC 2.1.2.3, 3.5.4.10
   IMP + H2O <=> 5-formamido-1-(5-phospho-D-ribosyl)imidazole-4-carboxamide  (generic compartment 1)
   Genes: purH;NGO1466

2. mnxr190625, EC 2.1.2.3
   (6S)-10-formyltetrahydrofolate + 5-amino-1-(5-phospho-beta-D-ribosyl)imidazole-4-carboxamide <=> (6S)-5,6,7,8-tetrahydrofolate + 5-formamido-1-(5-phospho-D-ribosyl)imidazole-4-carboxamide  (generic compartment 1)
   Genes: purH;NGO1466

3. mnxr188594, EC 4.1.1.23
   orotidine 5'-phosphate + H(+) <=> UMP + CO2  (generic compartment 1)
   Genes: pyrF;NGO0401

4. mnxr188600, EC 2.4.2.10
   orotidine 5'-phosphate + diphosphate <=> 5-phospho-alpha-D-ribose 1-diphosphate + orotate  (generic compartment 1)
   Genes: pyrE;NGO0029

5. mnxr192558, EC 2.1.3.2
   L-aspartate + carbamoyl phosphate <=> H(+) + N-carbamoyl-L-aspartate + phosphate  (generic compartment 1)
   Genes: pyrB;NGO1877

6. mnxr97428, EC 3.5.2.3
   H(+) + N-carbamoyl-L-aspartate <=> (S)-dihydroorotate + H2O  (generic compartment 1)
   Genes: pyrC;NGO0255

7. mnxr192666, EC 6.3.4.4
   IMP + GTP + L-aspartate + 2 H(+) <=> GDP + N6-(1,2-Dicarboxyethyl)-AMP + phosphate  (generic compartment 1)
   Genes: purA;NGO0398

8. mnxr108734, EC 6.3.3.1
   2-formamido-N(1)-(5-O-phospho-beta-D-ribosyl)acetamidine + ATP <=> 5-amino-1-(5-phospho-beta-D-ribosyl)imidazole + H(+) + ADP + phosphate  (generic compartment 1)
   Genes: purM;NGO0526

9. mnxr165854, EC 6.3.5.3
   N(2)-formyl-N(1)-(5-phospho-beta-D-ribosyl)glycinamide + L-glutamine + ATP + H2O <=> 2-formamido-N(1)-(5-O-phospho-beta-D-ribosyl)acetamidine + H(+) + ADP + L-glutamate + phosphate  (generic compartment 1)
   Genes: purL;NGO1183

10. mnxr188149, EC 6.3.5.2
   GMP + diphosphate + 2 H(+) + AMP + L-glutamate <=> XMP + L-glutamine + ATP + H2O  (generic compartment 1)
   Genes: guaA;NGO2164

11. mnxr190850, EC 6.3.4.2
   UTP + L-glutamine + ATP + H2O <=> CTP + 2 H(+) + ADP + L-glutamate + phosphate  (generic compartment 1)
   Genes: pyrG;NGO1212